AGORA2 Escherichia coli ThroopD: Glutamate metabolism
Organism: Escherichia coli ThroopD
11 reactions and 18 genes.

1. glutamate racemase (GLUR), EC 5.1.1.3
   D-Glutamate <-> L-glutamate  (cytosol)
   Genes: 1116001.3.4917.peg

2. 4-aminobutyrate transaminase (ABTAr), EC 2.6.1.19
   4-Aminobutanoate + 2-Oxoglutarate <-> L-glutamate + Succinic semialdehyde  (cytosol)
   Genes: ECTHROOPD_RS07970 or ECTHROOPD_RS17020

3. L-Alanine Transaminase (ALATA_L), EC 2.6.1.2
   2-Oxoglutarate + L-alanine <-> L-glutamate + Pyruvate  (cytosol)
   Genes: 1116001.3.2776.peg

4. Glutamine Synthetase (GLNS), EC 6.3.1.2
   ATP + L-glutamate + Ammonium -> ADP + L-glutamine + H+ + phosphate  (cytosol)
   Genes: 1116001.3.4761_18.peg

5. glutaminase (GLUN), EC 1.4.1.13, 1.4.7.1, 3.5.1.2, 3.5.1.38, 4.3.3.6, 6.3.4.2, 6.3.5.2, 6.3.5.4, 6.3.5.5
   L-glutamine + H2O -> L-glutamate + Ammonium  (cytosol)
   Genes: 1116001.3.1812.peg or 1116001.3.581.peg

6. Glutamate Decarboxylase (GLUDC), EC 4.1.1.15
   L-glutamate + H+ -> 4-Aminobutanoate + CO2  (cytosol)
   Genes: ECTHROOPD_RS21805 or ECTHROOPD_RS08815

7. glutamate dehydrogenase (NADP) (GLUDy), EC 1.4.1.4
   L-glutamate + H2O + NADP+ <-> 2-Oxoglutarate + H+ + NADPH + Ammonium  (cytosol)
   Genes: 1116001.3.2154_8.peg

8. L-Glutamate:NADP+ oxidoreductase (transaminating) (GLUOX), EC 1.4.1.13
   2 L-glutamate + NADP+ <-> 2-Oxoglutarate + L-glutamine + H+ + NADPH  (cytosol)
   Genes: (ECTHROOPD_RS20540 or ECTHROOPD_RS16710) and ECTHROOPD_RS20535

9. glutamate synthase (NADH2) (GLUSx), EC 1.4.1.13
   2-Oxoglutarate + L-glutamine + H+ + NADH -> 2 L-glutamate + NAD+  (cytosol)
   Genes: 1116001.3.2934_2.peg or 1116001.3.3692_2.peg or 1116001.3.4135_1.peg or 1116001.3.4136_2.peg

10. 1-pyrroline-5-carboxylate dehydrogenase (P5CD), EC 1.5.1.12
   1-Pyrroline-5-carboxylate + 2 H2O + NAD+ -> L-glutamate + H+ + NADH  (cytosol)
   Genes: ECTHROOPD_RS06215

11. 1-pyrroline-5-carboxylate dehydrogenase (PUTA3), EC 1.5.1.12
   L-Glutamate 5-semialdehyde + H2O + NAD+ -> L-glutamate + 2 H+ + NADH  (cytosol)
   Genes: ECTHROOPD_RS06215